Transport, Inner Membrane in an organism or community that the file does not name (part 1 of 2)
Subsystem of NT5037 (franciscozorrilla/melanie_screen_GEMs), a genome-scale metabolic model of an organism or community that the file does not name. It holds 146 reactions and 135 genes.
The model file names no subsystems; reactions are grouped by the subsystem or pathway that their identifiers have in BiGG, VMH, KEGG or MetaCyc, so a group may be only a fragment of its pathway.

1. 1,2 diacylglycerol transport via flipping (periplasm to cytoplasm, n-C12:0) (12DGR120tipp)
   1,2-Diacyl-sn-glycerol (didodecanoyl, n-C12:0) [periplasm] -> 1,2-Diacyl-sn-glycerol (didodecanoyl, n-C12:0) [cytosol]

2. 1,2 diacylglycerol transport via flipping (periplasm to cytoplasm, n-C14:0) (12DGR140tipp)
   1,2-Diacyl-sn-glycerol (ditetradecanoyl, n-C14:0) [periplasm] -> 1,2-Diacyl-sn-glycerol (ditetradecanoyl, n-C14:0) [cytosol]

3. 1,2 diacylglycerol transport via flipping (periplasm to cytoplasm, n-C14:1) (12DGR141tipp)
   1,2-Diacyl-sn-glycerol (ditetradec-7-enoyl, n-C14:1) [periplasm] -> 1,2-Diacyl-sn-glycerol (ditetradec-7-enoyl, n-C14:1) [cytosol]

4. 1,2 diacylglycerol transport via flipping (periplasm to cytoplasm, n-C16:0) (12DGR160tipp)
   1,2-Diacyl-sn-glycerol (dihexadecanoyl, n-C16:0) [periplasm] -> 1,2-Diacyl-sn-glycerol (dihexadecanoyl, n-C16:0) [cytosol]

5. 1,2 diacylglycerol transport via flipping (periplasm to cytoplasm, n-C16:1) (12DGR161tipp)
   1,2-Diacyl-sn-glycerol (dihexadec-9-enoyl, n-C16:1) [periplasm] -> 1,2-Diacyl-sn-glycerol (dihexadec-9-enoyl, n-C16:1) [cytosol]

6. 1,2 diacylglycerol transport via flipping (periplasm to cytoplasm, n-C18:0) (12DGR180tipp)
   1,2-Diacyl-sn-glycerol (dioctadecanoyl, n-C18:0) [periplasm] -> 1,2-Diacyl-sn-glycerol (dioctadecanoyl, n-C18:0) [cytosol]

7. 1,2 diacylglycerol transport via flipping (periplasm to cytoplasm, n-C18:1) (12DGR181tipp)
   1,2-Diacyl-sn-glycerol (dioctadec-11-enoyl, n-C18:1) [periplasm] -> 1,2-Diacyl-sn-glycerol (dioctadec-11-enoyl, n-C18:1) [cytosol]

8. 2,3-diaminopropionate transport in via proton symport (23DAPPAt2pp)
   2,3-diaminopropionate [periplasm] + H+ [periplasm] -> 2,3-diaminopropionate [cytosol] + H+ [cytosol]

9. 2-Acyl-sn-glycero-3-phosphoethanolamine (n-C12:0) transporter via facilitated diffusion (periplasm) (2AGPE120tipp)
   2-Acyl-sn-glycero-3-phosphoethanolamine (n-C12:0) [periplasm] -> 2-Acyl-sn-glycero-3-phosphoethanolamine (n-C12:0) [cytosol]

10. 2-Acyl-sn-glycero-3-phosphoethanolamine (n-C14:0) transporter via facilitated diffusion (periplasm) (2AGPE140tipp)
   2-Acyl-sn-glycero-3-phosphoethanolamine (n-C14:0) [periplasm] -> 2-Acyl-sn-glycero-3-phosphoethanolamine (n-C14:0) [cytosol]

11. 2-Acyl-sn-glycero-3-phosphoethanolamine (n-C14:1) transporter via facilitated diffusion (periplasm) (2AGPE141tipp)
   2-Acyl-sn-glycero-3-phosphoethanolamine (n-C14:1) [periplasm] -> 2-Acyl-sn-glycero-3-phosphoethanolamine (n-C14:1) [cytosol]

12. 2-Acyl-sn-glycero-3-phosphoethanolamine (n-C16:0) transporter via facilitated diffusion (periplasm) (2AGPE160tipp)
   2-Acyl-sn-glycero-3-phosphoethanolamine (n-C16:0) [periplasm] -> 2-Acyl-sn-glycero-3-phosphoethanolamine (n-C16:0) [cytosol]

13. 2-Acyl-sn-glycero-3-phosphoethanolamine (n-C18:0) transporter via facilitated diffusion (periplasm) (2AGPE180tipp)
   2-Acyl-sn-glycero-3-phosphoethanolamine (n-C18:0) [periplasm] -> 2-Acyl-sn-glycero-3-phosphoethanolamine (n-C18:0) [cytosol]

14. 2-Acyl-sn-glycero-3-phosphoethanolamine (n-C18:1) transporter via facilitated diffusion (periplasm) (2AGPE181tipp)
   2-Acyl-sn-glycero-3-phosphoethanolamine (n-C18:1) [periplasm] -> 2-Acyl-sn-glycero-3-phosphoethanolamine (n-C18:1) [cytosol]

15. 2-Acyl-sn-glycero-3-phosphoglycerol (n-C14:1) transporter via facilitated diffusion (periplasm) (2AGPG141tipp)
   2-Acyl-sn-glycero-3-phosphoglycerol (n-C14:1) [periplasm] -> 2-Acyl-sn-glycero-3-phosphoglycerol (n-C14:1) [cytosol]

16. 2-Acyl-sn-glycero-3-phosphoglycerol (n-C16:0) transporter via facilitated diffusion (periplasm) (2AGPG160tipp)
   2-Acyl-sn-glycero-3-phosphoglycerol (n-C16:0) [periplasm] -> 2-Acyl-sn-glycero-3-phosphoglycerol (n-C16:0) [cytosol]

17. 3OXOADPt LPAREN pp RPAREN (3OXOADPt_pp)
   H+ [periplasm] + 3-Oxoadipate [periplasm] <-> H+ [cytosol] + 3-Oxoadipate [cytosol]

18. 4 hydroxyphenylacetate transport in via proton symport periplasm (4HOXPACt2pp)
   H+ [periplasm] + 4-Hydroxyphenylacetate [periplasm] -> H+ [cytosol] + 4-Hydroxyphenylacetate [cytosol]
   Genes: NC_014376_1_2979

19. 5-Dehydro-D-gluconate transport via proton symport, reversible (periplasm) (5DGLCNt2rpp)
   5-Dehydro-D-gluconate [periplasm] + H+ [periplasm] <-> 5-Dehydro-D-gluconate [cytosol] + H+ [cytosol]
   Genes: NC_014376_1_3573

20. 4-aminobutyrate transport in via proton symport (periplasm) (ABUTt2pp)
   4-Aminobutanoate [periplasm] + H+ [periplasm] -> 4-Aminobutanoate [cytosol] + H+ [cytosol]
   Genes: NC_014376_1_1756

21. N-Acetyl-D-glucosamine transport via PEP:Pyr PTS  (periplasm) (ACGAptspp)
   Phosphoenolpyruvate [cytosol] + N-Acetyl-D-glucosamine [periplasm] -> N-Acetyl-D-glucosamine 6-phosphate [cytosol] + Pyruvate [cytosol]
   Genes: NC_014376_1_1242 or NC_014376_1_2150 or (NC_014376_1_2149 and NC_014376_1_2150)

22. N-acetylmuramate transport via PEP:Pyr PTS (periplasm) (ACMUMptspp)
   Phosphoenolpyruvate [cytosol] + N-Acetylmuramate [periplasm] -> N-acetylmuramate 6-phosphate [cytosol] + Pyruvate [cytosol]
   Genes: NC_014376_1_1242 or NC_014376_1_2150

23. Adenine transport via proton symport (reversible) (periplasm) (ADEt2rpp)
   Adenine [periplasm] + H+ [periplasm] <-> Adenine [cytosol] + H+ [cytosol]
   Genes: NC_014376_1_2206

24. D-alanyl-D-alanine (DalaDala) transport via ABC system (periplasm) (ALAALAabcpp)
   ATP [cytosol] + H2O [cytosol] + D-Alanyl-D-alanine [periplasm] -> ADP [cytosol] + D-Alanyl-D-alanine [cytosol] + H+ [cytosol] + Phosphate [cytosol]
   Genes: NC_014376_1_3019 or (NC_014376_1_3019 and NC_014376_1_3022) or (NC_014376_1_3019 and NC_014376_1_3907) or (NC_014376_1_3022 and NC_014376_1_3907) or (NC_014376_1_3019 and NC_014376_1_3022 and NC_014376_1_3907) or (NC_014376_1_3019 and NC_014376_1_3906 and NC_014376_1_3907) or (NC_014376_1_3019 and NC_014376_1_3907 and NC_014376_1_3908) or (NC_014376_1_3018 and NC_014376_1_3019 and NC_014376_1_3022 and NC_014376_1_3907) or (NC_014376_1_3019 and NC_014376_1_3022 and NC_014376_1_3906 and NC_014376_1_3907)

25. L-arabinose transport via ABC system (periplasm) (ARBabcpp), EC 3.6.3.17
   ATP [cytosol] + H2O [cytosol] + L-Arabinose [periplasm] -> ADP [cytosol] + L-Arabinose [cytosol] + H+ [cytosol] + Phosphate [cytosol]
   Genes: (NC_014376_1_80 and NC_014376_1_82) or (NC_014376_1_81 and NC_014376_1_82) or (NC_014376_1_80 and NC_014376_1_81 and NC_014376_1_82)

26. Arsenite transporter via sodium antiport (periplasm) (ASO3t4pp)
   Arsenite [cytosol] + Sodium [periplasm] -> Sodium [cytosol] + Arsenite [periplasm]
   Genes: NC_014376_1_2658

27. L-aspartate transport via ABC system (periplasm) (ASPabcpp), EC 3.6.3.21
   ATP [cytosol] + H2O [cytosol] + L-Aspartate [periplasm] -> ADP [cytosol] + L-Aspartate [cytosol] + H+ [cytosol] + Phosphate [cytosol]
   Genes: NC_014376_1_3052 or NC_014376_1_3903

28. Butyrate transport via proton symport, reversible (periplasm) (BUTt2rpp)
   Butyrate (n-C4:0) [periplasm] + H+ [periplasm] <-> Butyrate (n-C4:0) [cytosol] + H+ [cytosol]

29. Cadmium (Cd+2) transport out via proton antiport (periplasm) (CD2t4pp)
   Cadmium [cytosol] + H+ [periplasm] + Potassium [periplasm] -> H+ [cytosol] + Potassium [cytosol] + Cadmium [periplasm]
   Genes: NC_014376_1_2189 or NC_014376_1_525 or (NC_014376_1_2189 and NC_014376_1_525)

30. Cellobiose transport via PEPPyr PTS (CELBpts)
   Phosphoenolpyruvate [cytosol] + Cellobiose [extracellular space] -> Pyruvate [cytosol] + 6pgg c [cytosol]
   Genes: (NC_014376_1_1243 and NC_014376_1_1500 and NC_014376_1_2466) or (NC_014376_1_1243 and NC_014376_1_1498 and NC_014376_1_2466 and NC_014376_1_472 and NC_014376_1_473) or (NC_014376_1_1243 and NC_014376_1_1500 and NC_014376_1_2466 and NC_014376_1_434 and NC_014376_1_472)

31. L-Cysteinylglycine (Cys-Gly) transport via ABC system (periplasm) (CGLYabcpp)
   ATP [cytosol] + H2O [cytosol] + Cys-Gly [periplasm] -> ADP [cytosol] + Cys-Gly [cytosol] + H+ [cytosol] + Phosphate [cytosol]
   Genes: NC_014376_1_3019 or (NC_014376_1_3019 and NC_014376_1_3907) or (NC_014376_1_3019 and NC_014376_1_3907 and NC_014376_1_3908)

32. Choline transport via ABC system (periplasm) (CHLabcpp)
   ATP [cytosol] + H2O [cytosol] + Choline [periplasm] -> ADP [cytosol] + Choline [cytosol] + H+ [cytosol] + Phosphate [cytosol]
   Genes: NC_014376_1_1061

33. CO2 transporter via diffusion (periplasm) (CO2tpp)
   CO2 [periplasm] <-> CO2 [cytosol]
   Genes: none (spontaneous)

34. Cobalt transport out via proton antiporter (periplasm) (COBALTt4pp)
   Co2+ [cytosol] + H+ [periplasm] + Potassium [periplasm] -> H+ [cytosol] + Potassium [cytosol] + Co2+ [periplasm]
   Genes: NC_014376_1_2189 or NC_014376_1_525 or (NC_014376_1_2189 and NC_014376_1_525)

35. L-carnitine transport via ABC system (periplasm) (CRNabcpp)
   ATP [cytosol] + H2O [cytosol] + L-Carnitine [periplasm] -> ADP [cytosol] + L-Carnitine [cytosol] + H+ [cytosol] + Phosphate [cytosol]
   Genes: NC_014376_1_4077

36. L-carnitine outward transport (H+ antiport) (CRNt2rpp)
   L-Carnitine [periplasm] + H+ [periplasm] <-> L-Carnitine [cytosol] + H+ [cytosol]

37. D-carnitine transport via ABC system (periplasm) (CRNDabcpp)
   ATP [cytosol] + H2O [cytosol] + D-Carnitine [periplasm] -> ADP [cytosol] + D-Carnitine [cytosol] + H+ [cytosol] + Phosphate [cytosol]
   Genes: NC_014376_1_4077

38. D-carnitine outward transport (H+ antiport) (CRNDt2rpp)
   D-Carnitine [periplasm] + H+ [periplasm] <-> D-Carnitine [cytosol] + H+ [cytosol]

39. Copper transport via ABC system (periplasm) (CUabcpp), EC 3.6.3.4
   ATP [cytosol] + H2O [cytosol] + Cu2+ [periplasm] -> ADP [cytosol] + Cu2+ [cytosol] + H+ [cytosol] + Phosphate [cytosol]
   Genes: NC_014376_1_144 and NC_014376_1_146 and NC_014376_1_4119

40. Ethanol reversible transport via diffusion (periplasm) (ETOHtrpp)
   Ethanol [periplasm] <-> Ethanol [cytosol]
   Genes: none (spontaneous)

41. Iron(II) transport out via antiport (periplasm) (FE2t4pp)
   Fe2+ [cytosol] + H+ [periplasm] + Potassium [periplasm] -> H+ [cytosol] + Potassium [cytosol] + Fe2+ [periplasm]
   Genes: NC_014376_1_2189 or NC_014376_1_525 or (NC_014376_1_2189 and NC_014376_1_525)

42. Fructoselysine transport via proton symport (periplasm) (FRULYSt2pp)
   Fructoselysine [periplasm] + H+ [periplasm] -> Fructoselysine [cytosol] + H+ [cytosol]
   Genes: NC_014376_1_1456

43. Fructose transport via PEP:Pyr PTS (f6p generating) (periplasm) (FRUpts2pp)
   Phosphoenolpyruvate [cytosol] + D-Fructose [periplasm] -> D-Fructose 6-phosphate [cytosol] + Pyruvate [cytosol]
   Genes: (NC_014376_1_204 and NC_014376_1_205 and NC_014376_1_2150) or (NC_014376_1_1242 and NC_014376_1_203 and NC_014376_1_204 and NC_014376_1_205) or (NC_014376_1_203 and NC_014376_1_204 and NC_014376_1_205 and NC_014376_1_2150)

44. D-fructose transport via PEP:Pyr PTS (periplasm) (FRUptspp)
   Phosphoenolpyruvate [cytosol] + D-Fructose [periplasm] -> D-Fructose 1-phosphate [cytosol] + Pyruvate [cytosol]
   Genes: NC_014376_1_1242 or (NC_014376_1_1242 and NC_014376_1_2150) or (NC_014376_1_1495 and NC_014376_1_2150) or (NC_014376_1_1226 and NC_014376_1_1242 and NC_014376_1_2150)

45. Sn-glycerol-3-phosphocholine transport via ABC system (periplasm) (G3PCabcpp)
   ATP [cytosol] + H2O [cytosol] + Sn-Glycero-3-phosphocholine [periplasm] -> ADP [cytosol] + Sn-Glycero-3-phosphocholine [cytosol] + H+ [cytosol] + Phosphate [cytosol]
   Genes: (NC_014376_1_102 and NC_014376_1_1769 and NC_014376_1_97) or (NC_014376_1_102 and NC_014376_1_3169 and NC_014376_1_338) or (NC_014376_1_102 and NC_014376_1_3169 and NC_014376_1_97) or (NC_014376_1_102 and NC_014376_1_1767 and NC_014376_1_1769 and NC_014376_1_97) or (NC_014376_1_102 and NC_014376_1_3169 and NC_014376_1_949 and NC_014376_1_97)

46. Sn-glycerol-3-phosphoethanolamine transport via ABC system (periplasm) (G3PEabcpp)
   ATP [cytosol] + H2O [cytosol] + Sn-Glycero-3-phosphoethanolamine [periplasm] -> ADP [cytosol] + Sn-Glycero-3-phosphoethanolamine [cytosol] + H+ [cytosol] + Phosphate [cytosol]
   Genes: (NC_014376_1_102 and NC_014376_1_1769 and NC_014376_1_97) or (NC_014376_1_102 and NC_014376_1_3169 and NC_014376_1_338) or (NC_014376_1_102 and NC_014376_1_3169 and NC_014376_1_97) or (NC_014376_1_102 and NC_014376_1_1767 and NC_014376_1_1769 and NC_014376_1_97) or (NC_014376_1_102 and NC_014376_1_3169 and NC_014376_1_949 and NC_014376_1_97)

47. Sn-glycerol-3-phosphoglycerol transport via ABC system (periplasm) (G3PGabcpp)
   ATP [cytosol] + H2O [cytosol] + Glycerophosphoglycerol [periplasm] -> ADP [cytosol] + Glycerophosphoglycerol [cytosol] + H+ [cytosol] + Phosphate [cytosol]
   Genes: (NC_014376_1_102 and NC_014376_1_1769 and NC_014376_1_97) or (NC_014376_1_102 and NC_014376_1_3169 and NC_014376_1_338) or (NC_014376_1_102 and NC_014376_1_3169 and NC_014376_1_97) or (NC_014376_1_102 and NC_014376_1_1767 and NC_014376_1_1769 and NC_014376_1_97) or (NC_014376_1_102 and NC_014376_1_3169 and NC_014376_1_949 and NC_014376_1_97)

48. Sn-glycerol-3-phosphoethanolamine transport via ABC system (periplasm) (G3PIabcpp)
   ATP [cytosol] + H2O [cytosol] + Sn-Glycero-3-phospho-1-inositol [periplasm] -> ADP [cytosol] + Sn-Glycero-3-phospho-1-inositol [cytosol] + H+ [cytosol] + Phosphate [cytosol]
   Genes: (NC_014376_1_102 and NC_014376_1_1769 and NC_014376_1_97) or (NC_014376_1_102 and NC_014376_1_3169 and NC_014376_1_338) or (NC_014376_1_102 and NC_014376_1_3169 and NC_014376_1_97) or (NC_014376_1_102 and NC_014376_1_1767 and NC_014376_1_1769 and NC_014376_1_97) or (NC_014376_1_102 and NC_014376_1_3169 and NC_014376_1_949 and NC_014376_1_97)

49. Sn-glycerol-3-phosphoserine transport via ABC system (periplasm) (G3PSabcpp)
   ATP [cytosol] + H2O [cytosol] + Glycerophosphoserine [periplasm] -> ADP [cytosol] + Glycerophosphoserine [cytosol] + H+ [cytosol] + Phosphate [cytosol]
   Genes: (NC_014376_1_102 and NC_014376_1_1769 and NC_014376_1_97) or (NC_014376_1_102 and NC_014376_1_3169 and NC_014376_1_338) or (NC_014376_1_102 and NC_014376_1_3169 and NC_014376_1_97) or (NC_014376_1_102 and NC_014376_1_1767 and NC_014376_1_1769 and NC_014376_1_97) or (NC_014376_1_102 and NC_014376_1_3169 and NC_014376_1_949 and NC_014376_1_97)

50. D-galactose transport via ABC system (periplasm) (GALabcpp), EC 3.6.3.17
   ATP [cytosol] + H2O [cytosol] + D-Galactose [periplasm] -> ADP [cytosol] + D-Galactose [cytosol] + H+ [cytosol] + Phosphate [cytosol]
   Genes: (NC_014376_1_2353 and NC_014376_1_2354) or (NC_014376_1_2353 and NC_014376_1_2356) or (NC_014376_1_256 and NC_014376_1_257) or (NC_014376_1_2259 and NC_014376_1_2262 and NC_014376_1_256) or (NC_014376_1_2259 and NC_014376_1_2262 and NC_014376_1_257) or (NC_014376_1_2259 and NC_014376_1_256 and NC_014376_1_257) or (NC_014376_1_2262 and NC_014376_1_256 and NC_014376_1_257) or (NC_014376_1_2262 and NC_014376_1_256 and NC_014376_1_913) or (NC_014376_1_2353 and NC_014376_1_2354 and NC_014376_1_2356) or (NC_014376_1_2353 and NC_014376_1_2356 and NC_014376_1_3788) or (NC_014376_1_2259 and NC_014376_1_2262 and NC_014376_1_256 and NC_014376_1_257)

51. D-galacturonate transport via proton symport, reversible (periplasm) (GALURt2rpp)
   D-Galacturonate [periplasm] + H+ [periplasm] <-> D-Galacturonate [cytosol] + H+ [cytosol]
   Genes: NC_014376_1_1127

52. D-glucose transport via ABC system (periplasm) (GLCabcpp), EC 3.6.3.17
   ATP [cytosol] + H2O [cytosol] + D-Glucose [periplasm] -> ADP [cytosol] + D-Glucose [cytosol] + H+ [cytosol] + Phosphate [cytosol]
   Genes: (NC_014376_1_2353 and NC_014376_1_2354) or (NC_014376_1_2353 and NC_014376_1_2356) or (NC_014376_1_2353 and NC_014376_1_2354 and NC_014376_1_2356) or (NC_014376_1_2353 and NC_014376_1_2356 and NC_014376_1_3788) or (NC_014376_1_102 and NC_014376_1_1601 and NC_014376_1_339 and NC_014376_1_3931)

53. D-gluconate transport via proton symport, reversible (periplasm) (GLCNt2rpp)
   D-Gluconate [periplasm] + H+ [periplasm] <-> D-Gluconate [cytosol] + H+ [cytosol]
   Genes: NC_014376_1_3573

54. D-glucose transport via PEP:Pyr PTS (periplasm) (GLCptspp)
   Phosphoenolpyruvate [cytosol] + D-Glucose [periplasm] -> D-Glucose 6-phosphate [cytosol] + Pyruvate [cytosol]
   Genes: NC_014376_1_1242 or NC_014376_1_2150 or (NC_014376_1_1242 and NC_014376_1_978) or (NC_014376_1_2150 and NC_014376_1_978) or (NC_014376_1_204 and NC_014376_1_205 and NC_014376_1_2150) or (NC_014376_1_1242 and NC_014376_1_203 and NC_014376_1_204 and NC_014376_1_205) or (NC_014376_1_203 and NC_014376_1_204 and NC_014376_1_205 and NC_014376_1_2150)

55. D-glucuronate transport via proton symport, reversible (periplasm) (GLCURt2rpp)
   D-Glucuronate [periplasm] + H+ [periplasm] <-> D-Glucuronate [cytosol] + H+ [cytosol]
   Genes: NC_014376_1_1127

56. L-glutamine transport via ABC system (periplasm) (GLNabcpp), EC 3.6.3.21
   ATP [cytosol] + H2O [cytosol] + L-Glutamine [periplasm] -> ADP [cytosol] + L-Glutamine [cytosol] + H+ [cytosol] + Phosphate [cytosol]
   Genes: NC_014376_1_1570 or NC_014376_1_3903 or (NC_014376_1_2122 and NC_014376_1_2342) or (NC_014376_1_2342 and NC_014376_1_3052) or (NC_014376_1_2342 and NC_014376_1_481) or (NC_014376_1_3052 and NC_014376_1_479)

57. L-glutamate transport via ABC system (periplasm) (GLUabcpp), EC 3.6.3.21
   ATP [cytosol] + H2O [cytosol] + L-Glutamate [periplasm] -> ADP [cytosol] + L-Glutamate [cytosol] + H+ [cytosol] + Phosphate [cytosol]
   Genes: NC_014376_1_3052 or NC_014376_1_3903

58. L-glutamate transport via proton symport, reversible (periplasm) (GLUt2rpp)
   L-Glutamate [periplasm] + H+ [periplasm] <-> L-Glutamate [cytosol] + H+ [cytosol]

59. Sn-Glycerol 3-phosphate transport via ABC system (periplasm) (GLYC3Pabcpp), EC 3.6.3.20
   ATP [cytosol] + H2O [cytosol] + Glycerol 3-phosphate [periplasm] -> ADP [cytosol] + Glycerol 3-phosphate [cytosol] + H+ [cytosol] + Phosphate [cytosol]
   Genes: (NC_014376_1_102 and NC_014376_1_1769 and NC_014376_1_97) or (NC_014376_1_102 and NC_014376_1_3169 and NC_014376_1_338) or (NC_014376_1_102 and NC_014376_1_3169 and NC_014376_1_97) or (NC_014376_1_102 and NC_014376_1_1767 and NC_014376_1_1769 and NC_014376_1_97) or (NC_014376_1_102 and NC_014376_1_3169 and NC_014376_1_949 and NC_014376_1_97)

60. Glycerol transport via channel (periplasm) (GLYCtpp)
   Glycerol [cytosol] <-> Glycerol [periplasm]
   Genes: none (spontaneous)

61. Guanine transport in via proton symport (periplasm) (GUAt2pp)
   Guanine [periplasm] + H+ [periplasm] -> Guanine [cytosol] + H+ [cytosol]
   Genes: NC_014376_1_4055

62. H2O transport via diffusion (periplasm) (H2Otpp)
   H2O [periplasm] <-> H2O [cytosol]
   Genes: none (spontaneous)

63. Hydrogen transport diffusion (periplasm) (H2tpp)
   H2 [periplasm] <-> H2 [cytosol]
   Genes: none (spontaneous)

64. Hexanoate transport via proton symport, reversible (periplasm) (HEXt2rpp)
   H+ [periplasm] + Hexanoate (n-C6:0) [periplasm] <-> H+ [cytosol] + Hexanoate (n-C6:0) [cytosol]

65. L-histidine transport via ABC system (periplasm) (HISabcpp), EC 3.6.3.21
   ATP [cytosol] + H2O [cytosol] + L-Histidine [periplasm] -> ADP [cytosol] + H+ [cytosol] + L-Histidine [cytosol] + Phosphate [cytosol]
   Genes: NC_014376_1_1570 or NC_014376_1_2340 or NC_014376_1_3903 or NC_014376_1_4077 or (NC_014376_1_3052 and NC_014376_1_479)

66. L-histidine reversible transport via proton symport (periplasm) (HISt2rpp)
   H+ [periplasm] + L-Histidine [periplasm] <-> H+ [cytosol] + L-Histidine [cytosol]

67. H+/K+ gastric/non-gastric P-ATPase and ABC ATPase (periplasm) (HKtpp), EC 3.6.3.12
   ATP [cytosol] + H2O [cytosol] + Potassium [periplasm] -> ADP [cytosol] + Potassium [cytosol] + Phosphate [cytosol] + H+ [periplasm]
   Genes: NC_014376_1_4061 and NC_014376_1_4062 and NC_014376_1_4063

68. Hypoxanthine transport in via proton symport (periplasm) (HXANt2pp)
   H+ [periplasm] + Hypoxanthine [periplasm] -> H+ [cytosol] + Hypoxanthine [cytosol]
   Genes: NC_014376_1_4055

69. L-idonate transport via proton symport, reversible (periplasm) (IDONt2rpp), EC 3.6.3
   H+ [periplasm] + L-Idonate [periplasm] <-> H+ [cytosol] + L-Idonate [cytosol]
   Genes: NC_014376_1_3573

70. L-isoleucine transport via ABC system (periplasm) (ILEabcpp)
   ATP [cytosol] + H2O [cytosol] + L-Isoleucine [periplasm] -> ADP [cytosol] + H+ [cytosol] + L-Isoleucine [cytosol] + Phosphate [cytosol]
   Genes: NC_014376_1_2071 or NC_014376_1_2072 or NC_014376_1_3903 or (NC_014376_1_2070 and NC_014376_1_2936) or (NC_014376_1_2071 and NC_014376_1_2073) or (NC_014376_1_2071 and NC_014376_1_2072 and NC_014376_1_2073) or (NC_014376_1_2071 and NC_014376_1_2072 and NC_014376_1_2074 and NC_014376_1_2937)

71. L-leucine transport via ABC system (periplasm) (LEUabcpp)
   ATP [cytosol] + H2O [cytosol] + L-Leucine [periplasm] -> ADP [cytosol] + H+ [cytosol] + L-Leucine [cytosol] + Phosphate [cytosol]
   Genes: NC_014376_1_1570 or NC_014376_1_2071 or NC_014376_1_2072 or NC_014376_1_3903 or (NC_014376_1_2070 and NC_014376_1_2936) or (NC_014376_1_2071 and NC_014376_1_2073) or (NC_014376_1_2071 and NC_014376_1_2072 and NC_014376_1_2073) or (NC_014376_1_2071 and NC_014376_1_2072 and NC_014376_1_2074 and NC_014376_1_2937)

72. Lipoate transport via proton symport (periplasm) (LIPOt2pp)
   H+ [periplasm] + Lipoate [periplasm] -> H+ [cytosol] + Lipoate [cytosol]

73. L-lysine transport via ABC system (periplasm) (LYSabcpp), EC 3.6.3.21
   ATP [cytosol] + H2O [cytosol] + L-Lysine [periplasm] -> ADP [cytosol] + H+ [cytosol] + L-Lysine [cytosol] + Phosphate [cytosol]
   Genes: NC_014376_1_2340 or NC_014376_1_3903 or NC_014376_1_4077 or (NC_014376_1_3052 and NC_014376_1_479) or (NC_014376_1_2342 and NC_014376_1_2915 and NC_014376_1_4081)

74. Maltohexaose transport via ABC system (periplasm) (MALTHXabcpp)
   ATP [cytosol] + H2O [cytosol] + Maltohexaose [periplasm] -> ADP [cytosol] + H+ [cytosol] + Maltohexaose [cytosol] + Phosphate [cytosol]
   Genes: (NC_014376_1_102 and NC_014376_1_2067) or (NC_014376_1_102 and NC_014376_1_339) or (NC_014376_1_2063 and NC_014376_1_339)

75. Methanol reversible transport via diffusion (periplasm) (MEOHtrpp)
   Methanol [periplasm] <-> Methanol [cytosol]
   Genes: none (spontaneous)